Fatty acid synthesis in Bacillus cereus ISP2954
Subsystem of AGORA2 Bacillus cereus ISP2954, a genome-scale metabolic model of Bacillus cereus ISP2954, version 2.01. It holds 127 reactions and 39 genes.

reaction | equation | compartment | EC | gene rule | PMID
3OAS2M3: 2-methylpropionyl-ACPmalonyl-[acyl-carrier-protein] C-acyltransferase (decarboxylating) | 2-methylpropionyl-ACP,isobutyryl-ACP + H+ + Malonyl-[acyl-carrier protein] -> 4-methyl-3-oxo-pentanoyl-ACP + acyl carrier protein + CO2 | cytosol | 2.3.1.41 | IGU_RS04430 and (IGU_RS02995 or IGU_RS04435) | -
3OAR4M5: 4-methyl-3-oxo-pentanoyl-ACPNADP+ oxidoreductase | 4-methyl-3-oxo-pentanoyl-ACP + H+ + NADPH <-> 4-methyl-3-hydroxy-pentanoyl-ACP + NADP+ | cytosol | 1.1.1.100 | IGU_RS25060 or IGU_RS07995 or IGU_RS21955 or IGU_RS19375 or IGU_RS03555 or IGU_RS31065 or IGU_RS21120 | -
3OAS3M4: 3-methylbutanoyl-ACPmalonyl-[acyl-carrier-protein] C-acyltransferase (decarboxylating) | 3-methylbutanoyl-ACP,isovaleryl-ACP + H+ + Malonyl-[acyl-carrier protein] -> 5-methyl-3-oxo-hexanoyl-ACP + acyl carrier protein + CO2 | cytosol | 2.3.1.41 | IGU_RS04430 and (IGU_RS04435 or IGU_RS02995) | -
3OAR5M6: 5-methyl-3-oxo-hexanoyl-ACPNADP+ oxidoreductase | 5-methyl-3-oxo-hexanoyl-ACP + H+ + NADPH <-> 5-methyl-3-hydroxy-hexanoyl-ACP + NADP+ | cytosol | 1.1.1.100 | IGU_RS21120 or IGU_RS31065 or IGU_RS07995 or IGU_RS25060 or IGU_RS03555 or IGU_RS19375 or IGU_RS21955 | -
3HAD5M6: 5-methyl-3-hydroxy-hexanoyl-ACP hydro-lyase | 5-methyl-3-hydroxy-hexanoyl-ACP -> 5-methyl-trans-hex-2-enoyl-ACP + H2O | cytosol | 4.2.1.59 | - | -
EAR5M6x: 5-methyl-trans-hex-2-enoyl-ACPNAD+ oxidoreductase (A-specific) | 5-methyl-trans-hex-2-enoyl-ACP + H+ + NADH -> 5-methyl-hexanoyl-ACP + NAD+ | cytosol | 1.3.1.9 | IGU_RS04660 | -
3OAS5M6: 5-methyl-hexanoyl-ACPmalonyl-[acyl-carrier-protein] C-acyltransferase (decarboxylating) | 5-methyl-hexanoyl-ACP + H+ + Malonyl-[acyl-carrier protein] -> 7-methyl-3-oxo-octanoyl-ACP + acyl carrier protein + CO2 | cytosol | 2.3.1.41 | (IGU_RS04435 or IGU_RS02995) and IGU_RS04430 | -
3OAR7M8: 7-methyl-3-oxo-octanoyl-ACPNADP+ oxidoreductase | 7-methyl-3-oxo-octanoyl-ACP + H+ + NADPH <-> 7-methyl-3-hydroxy-octanoyl-ACP + NADP+ | cytosol | 1.1.1.100 | IGU_RS21955 or IGU_RS03555 or IGU_RS19375 or IGU_RS25060 or IGU_RS07995 or IGU_RS31065 or IGU_RS21120 | -
3HAD7M8: 7-methyl-3-hydroxy-octanoyl-ACP hydro-lyase | 7-methyl-3-hydroxy-octanoyl-ACP -> 7-methyl-trans-oct-2-enoyl-ACP + H2O | cytosol | 4.2.1.59 | - | -
EAR7M8x: 7-methyl-trans-oct-2-enoyl-ACPNAD+ oxidoreductase (A-specific) | 7-methyl-trans-oct-2-enoyl-ACP + H+ + NADH -> 7-methyl-octanoyl-ACP + NAD+ | cytosol | 1.3.1.9 | IGU_RS04660 | -
3OAS7M8: 7-methyl-octanoyl-ACPmalonyl-[acyl-carrier-protein] C-acyltransferase (decarboxylating) | 7-methyl-octanoyl-ACP + H+ + Malonyl-[acyl-carrier protein] -> 9-methyl-3-oxo-decanoyl-ACP + acyl carrier protein + CO2 | cytosol | 2.3.1.41 | (IGU_RS02995 or IGU_RS04435) and IGU_RS04430 | -
3OAR9M10: 9-methyl-3-oxo-decanoyl-ACPNADP+ oxidoreductase | 9-methyl-3-oxo-decanoyl-ACP + H+ + NADPH <-> 9-methyl-3-hydroxy-decanoyl-ACP + NADP+ | cytosol | 1.1.1.100 | IGU_RS21120 or IGU_RS31065 or IGU_RS19375 or IGU_RS03555 or IGU_RS21955 or IGU_RS25060 or IGU_RS07995 | -
3HAD9M10: 9-methyl-3-hydroxy-decanoyl-ACP hydro-lyase | 9-methyl-3-hydroxy-decanoyl-ACP -> 9-methyl-trans-dec-2-enoyl-ACP + H2O | cytosol | 4.2.1.59 | - | -
EAR9M10x: 9-methyl-trans-dec-2-enoyl-ACPNAD+ oxidoreductase (A-specific) | 9-methyl-trans-dec-2-enoyl-ACP + H+ + NADH -> 9-methyl-decanoyl-ACP + NAD+ | cytosol | 1.3.1.9 | IGU_RS04660 | -
3OAS9M10: 9-methyl-decanoyl-ACPmalonyl-[acyl-carrier-protein] C-acyltransferase (decarboxylating) | 9-methyl-decanoyl-ACP + H+ + Malonyl-[acyl-carrier protein] -> 11-methyl-3-oxo-dodecanoyl-ACP + acyl carrier protein + CO2 | cytosol | 2.3.1.41 | (IGU_RS04435 or IGU_RS02995) and IGU_RS04430 | -
3OAR11M12: 11-methyl-3-oxo-dodecanoyl-ACPNADP+ oxidoreductase | 11-methyl-3-oxo-dodecanoyl-ACP + H+ + NADPH <-> 11-methyl-3-hydroxy-dodecanoyl-ACP + NADP+ | cytosol | 1.1.1.100 | IGU_RS25060 or IGU_RS07995 or IGU_RS21955 or IGU_RS03555 or IGU_RS19375 or IGU_RS31065 or IGU_RS21120 | -
3HAD11M12: 11-methyl-3-hydroxy-dodecanoyl-ACP hydro-lyase | 11-methyl-3-hydroxy-dodecanoyl-ACP -> 11-methyl-trans-dodec-2-enoyl-ACP + H2O | cytosol | 4.2.1.59 | - | -
EAR11M12x: 11-methyl-trans-dodec-2-enoyl-ACPNAD+ oxidoreductase (A-specific) | 11-methyl-trans-dodec-2-enoyl-ACP + H+ + NADH -> 11-methyl-dodecanoyl-ACP + NAD+ | cytosol | 1.3.1.9 | IGU_RS04660 | -
3OAS11M12: 11-methyl-dodecanoyl-ACPmalonyl-[acyl-carrier-protein] C-acyltransferase (decarboxylating) | 11-methyl-dodecanoyl-ACP + H+ + Malonyl-[acyl-carrier protein] -> 13-methyl-3-oxo-tetra-decanoyl-ACP + acyl carrier protein + CO2 | cytosol | 2.3.1.41 | IGU_RS04430 and (IGU_RS02995 or IGU_RS04435) | -
3OAR13M14: 13-methyl-3-oxo-tetra-decanoyl-ACPNADP+ oxidoreductase | 13-methyl-3-oxo-tetra-decanoyl-ACP + H+ + NADPH <-> 13-methyl-3-hydroxy-tetra-decanoyl-ACP + NADP+ | cytosol | 1.1.1.100 | IGU_RS25060 or IGU_RS07995 or IGU_RS19375 or IGU_RS03555 or IGU_RS21955 or IGU_RS31065 or IGU_RS21120 | -
3HAD13M14: 13-methyl-3-hydroxy-tetra-decanoyl-ACP hydro-lyase | 13-methyl-3-hydroxy-tetra-decanoyl-ACP -> 13-methyl-trans-tetra-dec-2-enoyl-ACP + H2O | cytosol | 4.2.1.59 | - | -
EAR13M14x: 13-methyl-trans-tetra-dec-2-enoyl-ACPNAD+ oxidoreductase (A-specific) | 13-methyl-trans-tetra-dec-2-enoyl-ACP + H+ + NADH -> 13-methyl-tetra-decanoyl-ACP + NAD+ | cytosol | 1.3.1.9 | IGU_RS04660 | -
3OAS13M14: 13-methyl-tetra-decanoyl-ACPmalonyl-[acyl-carrier-protein] C-acyltransferase (decarboxylating) | 13-methyl-tetra-decanoyl-ACP + H+ + Malonyl-[acyl-carrier protein] -> 15-methyl-3-oxo-hexa-decanoyl-ACP + acyl carrier protein + CO2 | cytosol | 2.3.1.41 | (IGU_RS02995 or IGU_RS04435) and IGU_RS04430 | -
3OAR15M16: 15-methyl-3-oxo-hexa-decanoyl-ACPNADP+ oxidoreductase | 15-methyl-3-oxo-hexa-decanoyl-ACP + H+ + NADPH <-> 15-methyl-3-hydroxy-hexa-decanoyl-ACP + NADP+ | cytosol | 1.1.1.100 | IGU_RS25060 or IGU_RS07995 or IGU_RS21955 or IGU_RS19375 or IGU_RS03555 or IGU_RS21120 or IGU_RS31065 | -
3HAD15M16: 15-methyl-3-hydroxy-hexa-decanoyl-ACP hydro-lyase | 15-methyl-3-hydroxy-hexa-decanoyl-ACP -> 15-methyl-trans-hexa-dec-2-enoyl-ACP + H2O | cytosol | 4.2.1.59 | - | -
EAR15M16x: 15-methyl-trans-hexa-dec-2-enoyl-ACPNAD+ oxidoreductase (A-specific) | 15-methyl-trans-hexa-dec-2-enoyl-ACP + H+ + NADH -> 15-methyl-hexa-decanoyl-ACP + NAD+ | cytosol | 1.3.1.9 | IGU_RS04660 | -
3OAS4M3O6: 4-methyl-3-oxo-hexanoyl-ACPmalonyl-[acyl-carrier-protein] C-acyltransferase (decarboxylating) | 2-methylbutanoyl-ACP,2-methylbutyryl-ACP + H+ + Malonyl-[acyl-carrier protein] -> 4-methyl-3-oxo-hexanoyl-ACP + acyl carrier protein + CO2 | cytosol | 2.3.1.41 | IGU_RS04430 and (IGU_RS02995 or IGU_RS04435) | -
3OAR4M6: 4-methyl-3-oxo-hexanoyl-ACPNADP+ oxidoreductase | 4-methyl-3-oxo-hexanoyl-ACP + H+ + NADPH <-> 4-methyl-3-hydroxy-hexanoyl-ACP + NADP+ | cytosol | 1.1.1.100 | IGU_RS21120 or IGU_RS31065 or IGU_RS25060 or IGU_RS07995 or IGU_RS19375 or IGU_RS03555 or IGU_RS21955 | -
3HAD4M6: 4-methyl-3-hydroxy-hexanoyl-ACP hydro-lyase | 4-methyl-3-hydroxy-hexanoyl-ACP -> 4-methyl-trans-hex-2-enoyl-ACP + H2O | cytosol | 4.2.1.59 | - | -
EAR4M6x: 4-methyl-trans-hex-2-enoyl-ACPNAD+ oxidoreductase (A-specific) | 4-methyl-trans-hex-2-enoyl-ACP + H+ + NADH -> 4-methyl-hexanoyl-ACP + NAD+ | cytosol | 1.3.1.9 | IGU_RS04660 | -
3OAS4M6: 4-methyl-hexanoyl-ACPmalonyl-[acyl-carrier-protein] C-acyltransferase (decarboxylating) | 4-methyl-hexanoyl-ACP + H+ + Malonyl-[acyl-carrier protein] -> 6-methyl-3-oxo-octanoyl-ACP + acyl carrier protein + CO2 | cytosol | 2.3.1.41 | IGU_RS04430 and (IGU_RS02995 or IGU_RS04435) | -
3OAR6M8: 6-methyl-3-oxo-octanoyl-ACPNADP+ oxidoreductase | 6-methyl-3-oxo-octanoyl-ACP + H+ + NADPH <-> 6-methyl-3-hydroxy-octanoyl-ACP + NADP+ | cytosol | 1.1.1.100 | IGU_RS31065 or IGU_RS21120 or IGU_RS03555 or IGU_RS19375 or IGU_RS21955 or IGU_RS07995 or IGU_RS25060 | -
3HAD6M8: 6-methyl-3-hydroxy-octanoyl-ACP hydro-lyase | 6-methyl-3-hydroxy-octanoyl-ACP -> 6-methyl-trans-oct-2-enoyl-ACP + H2O | cytosol | 4.2.1.59 | - | -
EAR6M8x: 6-methyl-trans-oct-2-enoyl-ACPNAD+ oxidoreductase (A-specific) | 6-methyl-trans-oct-2-enoyl-ACP + H+ + NADH -> 6-methyl-octanoyl-ACP + NAD+ | cytosol | 1.3.1.9 | IGU_RS04660 | -
3OAS6M8: 6-methyl-octanoyl-ACPmalonyl-[acyl-carrier-protein] C-acyltransferase (decarboxylating) | 6-methyl-octanoyl-ACP + H+ + Malonyl-[acyl-carrier protein] -> 8-methyl-3-oxo-decanoyl-ACP + acyl carrier protein + CO2 | cytosol | 2.3.1.41 | IGU_RS04430 and (IGU_RS02995 or IGU_RS04435) | -
3OAR8M10: 8-methyl-3-oxo-decanoyl-ACPNADP+ oxidoreductase | 8-methyl-3-oxo-decanoyl-ACP + H+ + NADPH <-> 8-methyl-3-hydroxy-decanoyl-ACP + NADP+ | cytosol | 1.1.1.100 | IGU_RS21120 or IGU_RS31065 or IGU_RS21955 or IGU_RS19375 or IGU_RS03555 or IGU_RS07995 or IGU_RS25060 | -
3HAD8M10: 8-methyl-3-hydroxy-decanoyl-ACP hydro-lyase | 8-methyl-3-hydroxy-decanoyl-ACP -> 8-methyl-trans-dec-2-enoyl-ACP + H2O | cytosol | 4.2.1.59 | - | -
EAR8M10x: 8-methyl-trans-dec-2-enoyl-ACPNAD+ oxidoreductase (A-specific) | 8-methyl-trans-dec-2-enoyl-ACP + H+ + NADH -> 8-methyl-decanoyl-ACP + NAD+ | cytosol | 1.3.1.9 | IGU_RS04660 | -
3OAS8M10: 8-methyl-decanoyl-ACPmalonyl-[acyl-carrier-protein] C-acyltransferase (decarboxylating) | 8-methyl-decanoyl-ACP + H+ + Malonyl-[acyl-carrier protein] -> 10-methyl-3-oxo-dodecanoyl-ACP + acyl carrier protein + CO2 | cytosol | 2.3.1.41 | IGU_RS04430 and (IGU_RS02995 or IGU_RS04435) | -
3OAR10M12: 10-methyl-3-oxo-dodecanoyl-ACPNADP+ oxidoreductase | 10-methyl-3-oxo-dodecanoyl-ACP + H+ + NADPH <-> 10-methyl-3-hydroxy-dodecanoyl-ACP + NADP+ | cytosol | 1.1.1.100 | IGU_RS25060 or IGU_RS07995 or IGU_RS03555 or IGU_RS19375 or IGU_RS21955 or IGU_RS31065 or IGU_RS21120 | -
3HAD10M12: 10-methyl-3-hydroxy-dodecanoyl-ACP hydro-lyase | 10-methyl-3-hydroxy-dodecanoyl-ACP -> 10-methyl-trans-dodec-2-enoyl-ACP + H2O | cytosol | 4.2.1.59 | - | -
EAR10M12x: 10-methyl-trans-dodec-2-enoyl-ACPNAD+ oxidoreductase (A-specific) | 10-methyl-trans-dodec-2-enoyl-ACP + H+ + NADH -> 10-methyl-dodecanoyl-ACP + NAD+ | cytosol | 1.3.1.9 | IGU_RS04660 | -
3OAS10M12: 10-methyl-dodecanoyl-ACPmalonyl-[acyl-carrier-protein] C-acyltransferase (decarboxylating) | 10-methyl-dodecanoyl-ACP + H+ + Malonyl-[acyl-carrier protein] -> 12-methyl-3-oxo-tetra-decanoyl-ACP + acyl carrier protein + CO2 | cytosol | 2.3.1.41 | IGU_RS04430 and (IGU_RS02995 or IGU_RS04435) | -
3OAR12M14: 12-methyl-3-oxo-tetra-decanoyl-ACPNADP+ oxidoreductase | 12-methyl-3-oxo-tetra-decanoyl-ACP + H+ + NADPH <-> 12-methyl-3-hydroxy-tetra-decanoyl-ACP + NADP+ | cytosol | 1.1.1.100 | IGU_RS31065 or IGU_RS21120 or IGU_RS03555 or IGU_RS19375 or IGU_RS21955 or IGU_RS25060 or IGU_RS07995 | -
3HAD12M14: 12-methyl-3-hydroxy-tetra-decanoyl-ACP hydro-lyase | 12-methyl-3-hydroxy-tetra-decanoyl-ACP -> 12-methyl-trans-tetra-dec-2-enoyl-ACP + H2O | cytosol | 4.2.1.59 | - | -
EAR12M14x: 12-methyl-trans-tetra-dec-2-enoyl-ACPNAD+ oxidoreductase (A-specific) | 12-methyl-trans-tetra-dec-2-enoyl-ACP + H+ + NADH -> 12-methyl-tetra-decanoyl-ACP + NAD+ | cytosol | 1.3.1.9 | IGU_RS04660 | -
3OAS12M14: 12-methyl-tetra-decanoyl-ACPmalonyl-[acyl-carrier-protein] C-acyltransferase (decarboxylating) | 12-methyl-tetra-decanoyl-ACP + H+ + Malonyl-[acyl-carrier protein] -> 14-methyl-3-oxo-hexa-decanoyl-ACP + acyl carrier protein + CO2 | cytosol | 2.3.1.41 | (IGU_RS02995 or IGU_RS04435) and IGU_RS04430 | -
3OAR14M16: 14-methyl-3-oxo-hexa-decanoyl-ACPNADP+ oxidoreductase | 14-methyl-3-oxo-hexa-decanoyl-ACP + H+ + NADPH <-> 14-methyl-3-hydroxy-hexa-decanoyl-ACP + NADP+ | cytosol | 1.1.1.100 | IGU_RS07995 or IGU_RS25060 or IGU_RS21955 or IGU_RS19375 or IGU_RS03555 or IGU_RS21120 or IGU_RS31065 | -
3HAD14M16: 14-methyl-3-hydroxy-hexa-decanoyl-ACP hydro-lyase | 14-methyl-3-hydroxy-hexa-decanoyl-ACP -> 14-methyl-trans-hexa-dec-2-enoyl-ACP + H2O | cytosol | 4.2.1.59 | - | -
EAR14M16x: 14-methyl-trans-hexa-dec-2-enoyl-ACPNAD+ oxidoreductase (A-specific) | 14-methyl-trans-hexa-dec-2-enoyl-ACP + H+ + NADH -> 14-methyl-hexa-decanoyl-ACP + NAD+ | cytosol | 1.3.1.9 | IGU_RS04660 | -
EAR10M11x: 10-methyl-trans-undec-2-enoyl-ACPNAD+ oxidoreductase (A-specific) | 10-methyl-trans-undec-2-enoyl-ACP + H+ + NADH -> 10-methyl-undecanoyl-ACP + NAD+ | cytosol | 1.3.1.9 | IGU_RS04660 | -
3OAS10M11: 10-methyl-undecanoyl-ACPmalonyl-[acyl-carrier-protein] C-acyltransferase (decarboxylating) | 10-methyl-undecanoyl-ACP + H+ + Malonyl-[acyl-carrier protein] -> 12-methyl-3-oxo-tridecanoyl-ACP + acyl carrier protein + CO2 | cytosol | 2.3.1.41 | IGU_RS04430 and (IGU_RS04435 or IGU_RS02995) | -
3OAR12M13: 12-methyl-3-oxo-tridecanoyl-ACPNADP+ oxidoreductase | 12-methyl-3-oxo-tridecanoyl-ACP + H+ + NADPH <-> 12-methyl-3-hydroxy-tridecanoyl-ACP + NADP+ | cytosol | 1.1.1.100 | IGU_RS21955 or IGU_RS19375 or IGU_RS03555 or IGU_RS25060 or IGU_RS07995 or IGU_RS21120 or IGU_RS31065 | -
EAR12M13x: 12-methyl-trans-tridec-2-enoyl-ACPNAD+ oxidoreductase (A-specific) | 12-methyl-trans-tridec-2-enoyl-ACP + H+ + NADH -> 12-methyl-tridecanoyl-ACP + NAD+ | cytosol | 1.3.1.9 | IGU_RS04660 | -
3OAS12M13: 12-methyl-tridecanoyl-ACPmalonyl-[acyl-carrier-protein] C-acyltransferase (decarboxylating) | 12-methyl-tridecanoyl-ACP + H+ + Malonyl-[acyl-carrier protein] -> 14-methyl-3-oxo-pentadecanoyl-ACP + acyl carrier protein + CO2 | cytosol | 2.3.1.41 | IGU_RS04430 and (IGU_RS02995 or IGU_RS04435) | -
3OAR14M15: 14-methyl-3-oxo-pentadecanoyl-ACPNADP+ oxidoreductase | 14-methyl-3-oxo-pentadecanoyl-ACP + H+ + NADPH <-> 14-methyl-3-hydroxy-pentadecanoyl-ACP + NADP+ | cytosol | 1.1.1.100 | IGU_RS21120 or IGU_RS31065 or IGU_RS25060 or IGU_RS07995 or IGU_RS21955 or IGU_RS03555 or IGU_RS19375 | -
EAR14M15x: 14-methyl-trans-pentadec-2-enoyl-ACPNAD+ oxidoreductase (A-specific) | 14-methyl-trans-pentadec-2-enoyl-ACP + H+ + NADH -> 14-methyl-pentadecanoyl-ACP + NAD+ | cytosol | 1.3.1.9 | IGU_RS04660 | -
EAR4M5x: 4-methyl-trans-pent-2-enoyl-ACPNAD+ oxidoreductase (A-specific) | 4-methyl-trans-pent-2-enoyl-ACP + H+ + NADH -> 4-methyl-pentanoyl-ACP + NAD+ | cytosol | 1.3.1.9 | IGU_RS04660 | -
3OAS4M5: 4-methyl-pentanoyl-ACPmalonyl-[acyl-carrier-protein] C-acyltransferase (decarboxylating) | 4-methyl-pentanoyl-ACP + H+ + Malonyl-[acyl-carrier protein] -> 6-methyl-3-oxo-heptanoyl-ACP + acyl carrier protein + CO2 | cytosol | 2.3.1.41 | IGU_RS04430 and (IGU_RS02995 or IGU_RS04435) | -
3OAR6M7: 6-methyl-3-oxo-heptanoyl-ACPNADP+ oxidoreductase | 6-methyl-3-oxo-heptanoyl-ACP + H+ + NADPH <-> 6-methyl-3-hydroxy-heptanoyl-ACP + NADP+ | cytosol | 1.1.1.100 | IGU_RS21955 or IGU_RS19375 or IGU_RS03555 or IGU_RS25060 or IGU_RS07995 or IGU_RS31065 or IGU_RS21120 | -
EAR6M7x: 6-methyl-trans-hept-2-enoyl-ACPNAD+ oxidoreductase (A-specific) | 6-methyl-trans-hept-2-enoyl-ACP + H+ + NADH -> 6-methyl-heptanoyl-ACP + NAD+ | cytosol | 1.3.1.9 | IGU_RS04660 | -
3OAS6M7: 6-methyl-heptanoyl-ACPmalonyl-[acyl-carrier-protein] C-acyltransferase (decarboxylating) | 6-methyl-heptanoyl-ACP + H+ + Malonyl-[acyl-carrier protein] -> 8-methyl-3-oxo-nonanoyl-ACP + acyl carrier protein + CO2 | cytosol | 2.3.1.41 | IGU_RS04430 and (IGU_RS02995 or IGU_RS04435) | -
3OAR8M9: 8-methyl-3-oxo-nonanoyl-ACPNADP+ oxidoreductase | 8-methyl-3-oxo-nonanoyl-ACP + H+ + NADPH <-> 8-methyl-3-hydroxy-nonanoyl-ACP + NADP+ | cytosol | 1.1.1.100 | IGU_RS25060 or IGU_RS07995 or IGU_RS03555 or IGU_RS19375 or IGU_RS21955 or IGU_RS21120 or IGU_RS31065 | -
EAR8M9x: 8-methyl-trans-non-2-enoyl-ACPNAD+ oxidoreductase (A-specific) | 8-methyl-trans-non-2-enoyl-ACP + H+ + NADH -> 8-methyl-nonanoyl-ACP + NAD+ | cytosol | 1.3.1.9 | IGU_RS04660 | -
3OAS8M9: 8-methyl-nonanoyl-ACPmalonyl-[acyl-carrier-protein] C-acyltransferase (decarboxylating) | 8-methyl-nonanoyl-ACP + H+ + Malonyl-[acyl-carrier protein] -> 10-methyl-3-oxo-undecanoyl-ACP + acyl carrier protein + CO2 | cytosol | 2.3.1.41 | (IGU_RS04435 or IGU_RS02995) and IGU_RS04430 | -
3OAR10M11: 10-methyl-3-oxo-undecanoyl-ACPNADP+ oxidoreductase | 10-methyl-3-oxo-undecanoyl-ACP + H+ + NADPH <-> 10-methyl-3-hydroxy-undecanoyl-ACP + NADP+ | cytosol | 1.1.1.100 | IGU_RS31065 or IGU_RS21120 or IGU_RS07995 or IGU_RS25060 or IGU_RS21955 or IGU_RS19375 or IGU_RS03555 | -
ECOAH12: 3-hydroxyacyl-CoA dehydratase (3-hydroxyisobutyryl-CoA) | 2-Methylprop-2-enoyl-CoA + H2O -> (S)-3-Hydroxyisobutyryl-CoA | cytosol | 4.2.1.17 | WP_000025015.1 or WP_000911292.1 or IGU_RS24545 or WP_000776359.1 or WP_000454180.1 or WP_000914181.1 | -
ECOAH1R: 3-hydroxyacyl-CoA ((R)-3-hydroxybutanoyl-CoA) | (R)-3-hydroxybutanoyl-CoA(4-) <-> crotonoyl-CoA(4-) + H2O | cytosol | 4.2.1.55 | IGU_RS05130 or WP_001067916.1 or IGU_RS02540 or WP_000939798.1 | -
ECOAH1: 3-hydroxyacyl-CoA dehydratase (3-hydroxybutanoyl-CoA) | (S)-3-hydroxybutanoyl-CoA(4-) <-> crotonoyl-CoA(4-) + H2O | cytosol | 4.2.1.17 | WP_000911292.1 or WP_000025015.1 or WP_000776359.1 or IGU_RS24545 or WP_000454180.1 or WP_000914181.1 | -
ECOAH9: 2-Methylprop-2-enoyl-CoA (2-Methylbut-2-enoyl-CoA) | 2-methylcrotonoyl-CoA(4-) + H2O <-> (2S,3S)-3-hydroxy-2-methylbutanoyl-CoA(4-) | cytosol | 4.2.1.17 | (WP_000911292.1 or WP_000025015.1 or IGU_RS24545 or WP_000776359.1 or WP_000454180.1 or WP_000914181.1) or IGU_RS28185 | -
HACD9: 3-hydroxyacyl-CoA dehydrogenase (2-Methylacetoacetyl-CoA) | (2S,3S)-3-hydroxy-2-methylbutanoyl-CoA(4-) + NAD+ <-> 2-methylacetoacetyl-CoA(4-) + H+ + NADH | cytosol | 1.1.1.35 | (IGU_RS28185 and (WP_000486378.1 or IGU_RS28185)) or (WP_000486378.1 or IGU_RS28185) | -
FACOAL140i: Fatty-Acid- Coenzyme A Ligase (Tetradecanoate) | ATP + CoA + tetradecanoate (n-C14:0) -> AMP + Diphosphate + Tetradecanoyl-CoA (n-C14:0CoA) | cytosol | 6.2.1.3 | IGU_RS11200 or WP_001055200.1 or IGU_RS14495 or IGU_RS14460 or IGU_RS19755 or IGU_RS03705 or WP_000414742.1 or WP_000980175.1 or IGU_RS24555 or IGU_RS14850 or IGU_RS14485 or IGU_RS02500 or IGU_RS14415 or WP_000281980.1 or IGU_RS14385 | -
FACOAL160i: C160 Fatty Acid Activation | ATP + CoA + Hexadecanoate (n-C16:0) -> AMP + Palmitoyl-CoA (n-C16:0CoA) + Diphosphate | cytosol | 6.2.1.3 | (IGU_RS11200 or WP_001055200.1 or IGU_RS14495 or IGU_RS14460 or IGU_RS19755 or IGU_RS03705 or WP_000414742.1 or IGU_RS14850 or WP_000980175.1 or IGU_RS24555 or IGU_RS14485 or IGU_RS14415 or IGU_RS02500 or WP_000281980.1 or IGU_RS14385) or IGU_RS12150 | -
FACOAL161: Fatty-Acid- Coenzyme A Ligase (Hexadecenoate) | ATP + CoA + Hexadecenoate (n-C16:1) <-> AMP + Hexadecenoyl-CoA (n-C16:1CoA) + Diphosphate | cytosol | - | IGU_RS11200 or WP_001055200.1 or IGU_RS14495 or IGU_RS14460 or IGU_RS19755 or IGU_RS03705 or WP_000414742.1 or IGU_RS24555 or WP_000980175.1 or IGU_RS14850 or IGU_RS14485 or IGU_RS02500 or IGU_RS14415 or WP_000281980.1 or IGU_RS14385 | -
FACOAL180i: C180 Fatty Acid Activation | ATP + CoA + octadecanoate (n-C18:0) -> AMP + Diphosphate + Stearoyl-CoA (n-C18:0CoA) | cytosol | 6.2.1.3 | IGU_RS11200 or WP_001055200.1 or IGU_RS03705 or IGU_RS14495 or IGU_RS14460 or IGU_RS19755 or IGU_RS14850 or WP_000980175.1 or IGU_RS24555 or IGU_RS14485 or WP_000414742.1 or WP_000281980.1 or IGU_RS14385 or IGU_RS14415 or IGU_RS02500 | -
FACOAL181i: C181 Fatty Acid Activation | ATP + CoA + octadecenoate (n-C18:1) -> AMP + Octadecenoyl-CoA (n-C18:1CoA) + Diphosphate | cytosol | 6.2.1.3 | IGU_RS14385 or WP_000281980.1 or IGU_RS02500 or IGU_RS14415 or IGU_RS14485 or IGU_RS14850 or WP_000980175.1 or IGU_RS24555 or WP_000414742.1 or IGU_RS03705 or IGU_RS19755 or IGU_RS14460 or IGU_RS14495 or WP_001055200.1 or IGU_RS11200 | -
FACOALAI15: fatty-acid--CoA ligase (ANTEISO15) | ATP + CoA + Fatty acid (Anteiso-C15:0) <-> fa4coa,Anteiso-C15:0 CoA Anteisopentadecanoyl-CoA + AMP + Diphosphate | cytosol | 6.2.1.3 | IGU_RS14460 or IGU_RS19755 or IGU_RS14495 or IGU_RS03705 or WP_001055200.1 or IGU_RS11200 or IGU_RS14415 or IGU_RS02500 or IGU_RS14385 or WP_000281980.1 or WP_000414742.1 or IGU_RS14485 or IGU_RS24555 or WP_000980175.1 or IGU_RS14850 | -
FACOALAI17: fatty-acid--CoA ligase (ANTEISO17) | ATP + CoA + Fatty acid (Anteiso-C17:0) <-> fa12coa,Anteiso-C17:0 CoA Anteisoheptadecanoyl-CoA + AMP + Diphosphate | cytosol | 6.2.1.3 | IGU_RS03705 or IGU_RS19755 or IGU_RS14460 or IGU_RS14495 or WP_001055200.1 or IGU_RS11200 or IGU_RS14385 or WP_000281980.1 or IGU_RS02500 or IGU_RS14415 or IGU_RS14485 or WP_000980175.1 or IGU_RS14850 or IGU_RS24555 or WP_000414742.1 | -
FACOALI14: fatty-acid--CoA ligase (ISO14) | ATP + CoA + Fatty acid (Iso-C14:0) <-> AMP + fa1coa,Iso-C14:0 CoA Isotetradecanoyl-CoA + Diphosphate | cytosol | 6.2.1.3 | IGU_RS14385 or WP_000281980.1 or IGU_RS02500 or IGU_RS14415 or IGU_RS14485 or IGU_RS14850 or WP_000980175.1 or IGU_RS24555 or WP_000414742.1 or IGU_RS03705 or IGU_RS14460 or IGU_RS19755 or IGU_RS14495 or WP_001055200.1 or IGU_RS11200 | -
FACOALI15: fatty-acid--CoA ligase (ISO15) | ATP + CoA + Fatty acid (Iso-C15:0) <-> AMP + fa3coa,Iso-C15:0 CoA Isopentadecanoyl-CoA + Diphosphate | cytosol | 6.2.1.3 | WP_001055200.1 or IGU_RS11200 or IGU_RS03705 or IGU_RS19755 or IGU_RS14460 or IGU_RS14495 or IGU_RS14485 or IGU_RS14850 or WP_000980175.1 or IGU_RS24555 or WP_000414742.1 or IGU_RS14385 or WP_000281980.1 or IGU_RS02500 or IGU_RS14415 | -
FACOALI16: fatty-acid--CoA ligase (ISO16) | ATP + CoA + Fatty acid (iso-C16:0) <-> AMP + fa6coa,Iso-C16:0 CoA Isohexadecanoyl-CoA + Diphosphate | cytosol | 6.2.1.3 | WP_001055200.1 or IGU_RS11200 or IGU_RS03705 or IGU_RS19755 or IGU_RS14460 or IGU_RS14495 or IGU_RS14485 or WP_000980175.1 or IGU_RS14850 or IGU_RS24555 or WP_000414742.1 or IGU_RS14385 or WP_000281980.1 or IGU_RS14415 or IGU_RS02500 | -
FACOALI17: fatty-acid--CoA ligase (ISO17) | ATP + CoA + Fatty acid (Iso-C17:0) <-> AMP + fa11coa, Iso-C17:0 CoA Isoheptadecanoyl-CoA + Diphosphate | cytosol | 6.2.1.3 | WP_001055200.1 or IGU_RS11200 or IGU_RS19755 or IGU_RS14460 or IGU_RS14495 or IGU_RS03705 or WP_000414742.1 or IGU_RS14485 or WP_000980175.1 or IGU_RS24555 or IGU_RS14850 or IGU_RS02500 or IGU_RS14415 or IGU_RS14385 or WP_000281980.1 | -
HACD1: 3-hydroxyacyl-CoA dehydrogenase (acetoacetyl-CoA) | Acetoacetyl-CoA + H+ + NADH <-> (S)-3-hydroxybutanoyl-CoA(4-) + NAD+ | cytosol | 1.1.1.35 | ((WP_000486378.1 or IGU_RS28185) and IGU_RS28185) or (IGU_RS28185 or WP_000486378.1) | -
HACD2: 3-hydroxyacyl-CoA dehydrogenase (3-oxohexanoyl-CoA) | 3-Oxohexanoyl-CoA + H+ + NADH <-> (S)-3-Hydroxyhexanoyl-CoA + NAD+ | cytosol | 1.1.1.35 | ((WP_000486378.1 or IGU_RS28185) and IGU_RS28185) or (IGU_RS28185 or WP_000486378.1) | -
HACD3: 3-hydroxyacyl-CoA dehydrogenase (3-oxooctanoyl-CoA) | 3-Oxooctanoyl-CoA + H+ + NADH <-> (S)-3-Hydroxyoctanoyl-CoA + NAD+ | cytosol | 1.1.1.35 | (IGU_RS28185 and (IGU_RS28185 or WP_000486378.1)) or (IGU_RS28185 or WP_000486378.1) | -
ECOAH3: 3-hydroxyacyl-CoA dehydratase (3-hydroxyoctanoyl-CoA) | (S)-3-Hydroxyoctanoyl-CoA <-> H2O + trans-Oct-2-enoyl-CoA | cytosol | 4.2.1.17 | WP_000914181.1 or WP_000454180.1 or WP_000911292.1 or WP_000025015.1 or IGU_RS24545 or WP_000776359.1 | -
HACD4: 3-hydroxyacyl-CoA dehydrogenase (3-oxodecanoyl-CoA) | 3-Oxodecanoyl-CoA + H+ + NADH <-> (S)-3-Hydroxydecanoyl-CoA + NAD+ | cytosol | 1.1.1.35 | (IGU_RS28185 and (WP_000486378.1 or IGU_RS28185)) or (IGU_RS28185 or WP_000486378.1) | -
ECOAH4: 3-hydroxyacyl-CoA dehydratase (3-hydroxydecanoyl-CoA) | (S)-3-Hydroxydecanoyl-CoA <-> trans-Dec-2-enoyl-CoA + H2O | cytosol | 4.2.1.17 | WP_000776359.1 or IGU_RS24545 or WP_000025015.1 or WP_000911292.1 or WP_000914181.1 or WP_000454180.1 | -
HACD5: 3-hydroxyacyl-CoA dehydrogenase (3-oxododecanoyl-CoA) | 3-Oxododecanoyl-CoA + H+ + NADH <-> (S)-3-Hydroxydodecanoyl-CoA + NAD+ | cytosol | 1.1.1.35 | ((IGU_RS28185 or WP_000486378.1) and IGU_RS28185) or (IGU_RS28185 or WP_000486378.1) | -
ECOAH5: 3-hydroxyacyl-CoA dehydratase (3-hydroxydodecanoyl-CoA) | (S)-3-Hydroxydodecanoyl-CoA <-> trans-Dodec-2-enoyl-CoA + H2O | cytosol | 4.2.1.17 | IGU_RS24545 or WP_000776359.1 or WP_000911292.1 or WP_000025015.1 or WP_000454180.1 or WP_000914181.1 | -
HACD6: 3-hydroxyacyl-CoA dehydrogenase (3-oxotetradecanoyl-CoA) | 3-Oxotetradecanoyl-CoA + H+ + NADH <-> (S)-3-Hydroxytetradecanoyl-CoA + NAD+ | cytosol | 1.1.1.35 | (IGU_RS28185 and (IGU_RS28185 or WP_000486378.1)) or (IGU_RS28185 or WP_000486378.1) | -
ECOAH6: 3-hydroxyacyl-CoA dehydratase (3-hydroxytetradecanoyl-CoA) | (S)-3-Hydroxytetradecanoyl-CoA <-> H2O + trans-Tetradec-2-enoyl-CoA | cytosol | 4.2.1.17 | WP_000914181.1 or WP_000454180.1 or WP_000911292.1 or WP_000025015.1 or WP_000776359.1 or IGU_RS24545 | -
HACD7: 3-hydroxyacyl-CoA dehydrogenase (3-oxohexadecanoyl-CoA) | 3-oxopalmitoyl-CoA(4-) + H+ + NADH <-> (S)-3-Hydroxyhexadecanoyl-CoA + NAD+ | cytosol | 1.1.1.35 | ((IGU_RS28185 or WP_000486378.1) and IGU_RS28185) or (IGU_RS28185 or WP_000486378.1) | -
ECOAH7: 3-hydroxyacyl-CoA dehydratase (3-hydroxyhexadecanoyl-CoA) | (S)-3-Hydroxyhexadecanoyl-CoA <-> H2O + trans-Hexadec-2-enoyl-CoA | cytosol | 4.2.1.17 | WP_000454180.1 or WP_000914181.1 or WP_000025015.1 or WP_000911292.1 or WP_000776359.1 or IGU_RS24545 | -
HADPCOADH3: 3-hydroxyadipyl-CoA dehydrogenase (NADH) | (3S)-3-Hydroxyadipyl-CoA + NAD+ -> H+ + NADH + 3-Oxoadipyl-CoA | cytosol | 1.1.1.35 | (IGU_RS28185 and (IGU_RS28185 or WP_000486378.1)) or (WP_000486378.1 or IGU_RS28185) | -
KAS14: beta-ketoacyl-ACP synthase | Acetyl-ACP + H+ + Malonyl-[acyl-carrier protein] -> acyl carrier protein + Acetoacetyl-ACP + CO2 | cytosol | 2.3.1.41 | (IGU_RS02995 or IGU_RS04435) and IGU_RS04430 | -
3OAR40: 3-oxoacyl-[acyl-carrier-protein] reductase (n-C4:0) | Acetoacetyl-ACP + H+ + NADPH <-> (3R)-3-Hydroxyacyl-[acyl-carrier protein] + NADP+ | cytosol | 1.1.1.100 | IGU_RS07995 or IGU_RS25060 or IGU_RS03555 or IGU_RS19375 or IGU_RS21955 or IGU_RS31065 or IGU_RS21120 | -
3HAD40: 3-hydroxyacyl-[acyl-carrier-protein] dehydratase (n-C4:0) | (3R)-3-Hydroxyacyl-[acyl-carrier protein] -> But-2-enoyl-[acyl-carrier protein] + H2O | cytosol | 4.2.1.59 | - | -
EAR40x: enoyl-[acyl-carrier-protein] reductase (NADH) (n-C4:0) | But-2-enoyl-[acyl-carrier protein] + H+ + NADH -> Butyryl-ACP (n-C4:0ACP) + NAD+ | cytosol | 1.3.1.9 | IGU_RS04660 | -
3OAS60: 3-oxoacyl-[acyl-carrier-protein] synthase (n-C6:0) | Butyryl-ACP (n-C4:0ACP) + H+ + Malonyl-[acyl-carrier protein] -> 3-Oxohexanoyl-[acyl-carrier protein] + acyl carrier protein + CO2 | cytosol | 2.3.1.41 | IGU_RS04430 and (IGU_RS04435 or IGU_RS02995) | -
3OAR60: 3-oxoacyl-[acyl-carrier-protein] reductase (n-C6:0) | 3-Oxohexanoyl-[acyl-carrier protein] + H+ + NADPH <-> (R)-3-Hydroxyhexanoyl-[acyl-carrier protein] + NADP+ | cytosol | 1.1.1.100 | IGU_RS31065 or IGU_RS21120 or IGU_RS21955 or IGU_RS19375 or IGU_RS03555 or IGU_RS25060 or IGU_RS07995 | -
3HAD60: 3-hydroxyacyl-[acyl-carrier-protein] dehydratase (n-C6:0) | (R)-3-Hydroxyhexanoyl-[acyl-carrier protein] -> H2O + trans-Hex-2-enoyl-[acyl-carrier protein] | cytosol | 4.2.1.59 | - | -
EAR60x: enoyl-[acyl-carrier-protein] reductase (NADH) (n-C6:0) | H+ + NADH + trans-Hex-2-enoyl-[acyl-carrier protein] -> Hexanoyl-ACP (n-C6:0ACP) + NAD+ | cytosol | 1.3.1.9 | IGU_RS04660 | -
3OAS80: 3-oxoacyl-[acyl-carrier-protein] synthase (n-C8:0) | H+ + Hexanoyl-ACP (n-C6:0ACP) + Malonyl-[acyl-carrier protein] -> 3-Oxooctanoyl-[acyl-carrier protein] + acyl carrier protein + CO2 | cytosol | 2.3.1.41 | (IGU_RS02995 or IGU_RS04435) and IGU_RS04430 | -
3OAR80: 3-oxoacyl-[acyl-carrier-protein] reductase (n-C8:0) | 3-Oxooctanoyl-[acyl-carrier protein] + H+ + NADPH <-> (R)-3-Hydroxyoctanoyl-[acyl-carrier protein] + NADP+ | cytosol | 1.1.1.100 | IGU_RS31065 or IGU_RS21120 or IGU_RS07995 or IGU_RS25060 or IGU_RS19375 or IGU_RS03555 or IGU_RS21955 | -
3HAD80: 3-hydroxyacyl-[acyl-carrier-protein] dehydratase (n-C8:0) | (R)-3-Hydroxyoctanoyl-[acyl-carrier protein] -> H2O + trans-Oct-2-enoyl-[acyl-carrier protein] | cytosol | 4.2.1.59 | - | -
EAR80x: enoyl-[acyl-carrier-protein] reductase (NADH) (n-C8:0) | H+ + NADH + trans-Oct-2-enoyl-[acyl-carrier protein] -> NAD+ + Octanoyl-ACP (n-C8:0ACP) | cytosol | 1.3.1.9 | IGU_RS04660 | -
3OAS100: 3-oxoacyl-[acyl-carrier-protein] synthase (n-C10:0) | H+ + Malonyl-[acyl-carrier protein] + Octanoyl-ACP (n-C8:0ACP) -> 3-Oxodecanoyl-[acyl-carrier protein] + acyl carrier protein + CO2 | cytosol | 2.3.1.41 | IGU_RS04430 and (IGU_RS04435 or IGU_RS02995) | -
3OAR100: 3-oxoacyl-[acyl-carrier-protein] reductase (n-C10:0) | 3-Oxodecanoyl-[acyl-carrier protein] + H+ + NADPH <-> (R)-3-Hydroxydecanoyl-[acyl-carrier protein] + NADP+ | cytosol | 1.1.1.100 | IGU_RS19375 or IGU_RS03555 or IGU_RS21955 or IGU_RS25060 or IGU_RS07995 or IGU_RS31065 or IGU_RS21120 | -
3HAD100: 3-hydroxyacyl-[acyl-carrier-protein] dehydratase (n-C10:0) | (R)-3-Hydroxydecanoyl-[acyl-carrier protein] -> H2O + trans-Dec-2-enoyl-[acyl-carrier protein] | cytosol | 4.2.1.59 | - | -
EAR100x: enoyl-[acyl-carrier-protein] reductase (NADH) (n-C10:0) | H+ + NADH + trans-Dec-2-enoyl-[acyl-carrier protein] -> Decanoyl-ACP (n-C10:0ACP) + NAD+ | cytosol | 1.3.1.9 | IGU_RS04660 | -
3OAS120: 3-oxoacyl-[acyl-carrier-protein] synthase (n-C12:0) | Decanoyl-ACP (n-C10:0ACP) + H+ + Malonyl-[acyl-carrier protein] -> 3-Oxododecanoyl-[acyl-carrier protein] + acyl carrier protein + CO2 | cytosol | 2.3.1.41 | IGU_RS04430 and (IGU_RS02995 or IGU_RS04435) | -
3OAR120: 3-oxoacyl-[acyl-carrier-protein] reductase (n-C12:0) | 3-Oxododecanoyl-[acyl-carrier protein] + H+ + NADPH <-> (R)-3-Hydroxydodecanoyl-[acyl-carrier protein] + NADP+ | cytosol | 1.1.1.100 | IGU_RS31065 or IGU_RS21120 or IGU_RS21955 or IGU_RS19375 or IGU_RS03555 or IGU_RS07995 or IGU_RS25060 | -
3HAD120: 3-hydroxyacyl-[acyl-carrier-protein] dehydratase (n-C12:0) | (R)-3-Hydroxydodecanoyl-[acyl-carrier protein] -> H2O + trans-Dodec-2-enoyl-[acyl-carrier protein] | cytosol | 4.2.1.59 | - | -
EAR120x: enoyl-[acyl-carrier-protein] reductase (NADH) (n-C12:0) | H+ + NADH + trans-Dodec-2-enoyl-[acyl-carrier protein] -> Dodecanoyl-ACP (n-C12:0ACP) + NAD+ | cytosol | 1.3.1.9 | IGU_RS04660 | -
3OAS140: 3-oxoacyl-[acyl-carrier-protein] synthase (n-C14:0) | Dodecanoyl-ACP (n-C12:0ACP) + H+ + Malonyl-[acyl-carrier protein] -> 3-Oxotetradecanoyl-[acyl-carrier protein] + acyl carrier protein + CO2 | cytosol | 2.3.1.41 | IGU_RS04430 and (IGU_RS04435 or IGU_RS02995) | -
3OAR140: 3-oxoacyl-[acyl-carrier-protein] reductase (n-C14:0) | 3-Oxotetradecanoyl-[acyl-carrier protein] + H+ + NADPH <-> (R)-3-Hydroxytetradecanoyl-[acyl-carrier protein] + NADP+ | cytosol | 1.1.1.100 | IGU_RS03555 or IGU_RS19375 or IGU_RS21955 or IGU_RS25060 or IGU_RS07995 or IGU_RS31065 or IGU_RS21120 | -
3HAD140: 3-hydroxyacyl-[acyl-carrier-protein] dehydratase (n-C14:0) | (R)-3-Hydroxytetradecanoyl-[acyl-carrier protein] -> H2O + trans-Tetradec-2-enoyl-[acyl-carrier protein] | cytosol | 4.2.1.59 | - | -
EAR140x: enoyl-[acyl-carrier-protein] reductase (NADH) (n-C14:0) | H+ + NADH + trans-Tetradec-2-enoyl-[acyl-carrier protein] -> Myristoyl-ACP (n-C14:0ACP) + NAD+ | cytosol | 1.3.1.9 | IGU_RS04660 | -
3OAS160: 3-oxoacyl-[acyl-carrier-protein] synthase (n-C16:0) | H+ + Malonyl-[acyl-carrier protein] + Myristoyl-ACP (n-C14:0ACP) -> 3-Oxohexadecanoyl-[acyl-carrier protein] + acyl carrier protein + CO2 | cytosol | 2.3.1.41 | IGU_RS04430 and (IGU_RS04435 or IGU_RS02995) | -
3OAR160: 3-oxoacyl-[acyl-carrier-protein] reductase (n-C16:0) | 3-Oxohexadecanoyl-[acyl-carrier protein] + H+ + NADPH <-> R-3-hydroxypalmitoyl-[acyl-carrier protein] + NADP+ | cytosol | 1.1.1.100 | IGU_RS21120 or IGU_RS31065 or IGU_RS07995 or IGU_RS25060 or IGU_RS03555 or IGU_RS19375 or IGU_RS21955 | -
3HAD160: 3-hydroxyacyl-[acyl-carrier-protein] dehydratase (n-C16:0) | R-3-hydroxypalmitoyl-[acyl-carrier protein] -> H2O + trans-Hexadec-2-enoyl-[acyl-carrier protein] | cytosol | 4.2.1.59 | - | -
EAR160x: enoyl-[acyl-carrier-protein] reductase (NADH) (n-C16:0) | H+ + NADH + trans-Hexadec-2-enoyl-[acyl-carrier protein] -> NAD+ + Palmitoyl-ACP (n-C16:0ACP) | cytosol | 1.3.1.9 | IGU_RS04660 | -
3OAS180: 3-oxoacyl-[acyl-carrier-protein] synthase (n-C18:0) | H+ + Malonyl-[acyl-carrier protein] + Palmitoyl-ACP (n-C16:0ACP) -> 3-Oxooctadecanoyl-[acyl-carrier protein] + acyl carrier protein + CO2 | cytosol | 2.3.1.41 | IGU_RS04430 and (IGU_RS02995 or IGU_RS04435) | -
3OAR180: 3-oxoacyl-[acyl-carrier-protein] reductase (n-C18:0) | 3-Oxooctadecanoyl-[acyl-carrier protein] + H+ + NADPH <-> (R)-3-Hydroxyoctadecanoyl-[acyl-carrier protein] + NADP+ | cytosol | 1.1.1.100 | IGU_RS31065 or IGU_RS21120 or IGU_RS21955 or IGU_RS19375 or IGU_RS03555 or IGU_RS07995 or IGU_RS25060 | -
3HAD180: 3-hydroxyacyl-[acyl-carrier-protein] dehydratase (n-C18:0) | (R)-3-Hydroxyoctadecanoyl-[acyl-carrier protein] -> H2O + trans-octadec-2-enoyl-[acyl-carrier protein] | cytosol | 4.2.1.59 | - | -
EAR180x: enoyl-[acyl-carrier-protein] reductase (NADH) (n-C18:0) | H+ + NADH + trans-octadec-2-enoyl-[acyl-carrier protein] -> NAD+ + Octadecanoyl-ACP (n-C18:0ACP) | cytosol | 1.3.1.9 | IGU_RS04660 | -

Genes: IGU_RS19375, IGU_RS03555, IGU_RS21955, IGU_RS25060, IGU_RS07995, IGU_RS31065, IGU_RS21120, IGU_RS04430, IGU_RS04435, IGU_RS02995, IGU_RS04660, WP_000911292.1, WP_000025015.1, WP_000776359.1, IGU_RS24545, WP_000454180.1, WP_000914181.1, IGU_RS05130, WP_001067916.1, IGU_RS02540, WP_000939798.1, IGU_RS28185, IGU_RS11200, WP_001055200.1, IGU_RS14495, IGU_RS14460, IGU_RS19755, IGU_RS03705, WP_000414742.1, WP_000980175.1, IGU_RS24555, IGU_RS14850, IGU_RS14485, IGU_RS02500, IGU_RS14415, WP_000281980.1, IGU_RS14385, IGU_RS12150, WP_000486378.1